Path2Models BMID000000140476: Alanine, aspartate and glutamate metabolism
Organism: Shigella sonnei 53G
32 reactions and 34 genes.
The model assigns no subsystems; reactions are grouped by the KEGG pathway of their KEGG reaction, so a group may be only a fragment of its pathway. Arrows are two-way because the pipeline did not curate directions.

1. 5-phosphoribosylamine:diphosphate phospho-alpha-D-ribosyltransferase (glutamate-amidating) (MNXR55597_i), EC 2.4.2.14
   H2O + L-glutamine zwitterion + 5-phosphoribosyl diphosphate ⇌ diphosphate(3-) + 5-phosphonato-D-ribosylaminium(1-) + L-glutamate  (intracellular)
   Genes: SSON53_13845

2. hydrogen-carbonate:L-glutamine amido-ligase (ADP-forming, carbamate-phosphorylating) (MNXR33037_i), EC 6.3.5.5
   H2O + 2 ATP + L-glutamine zwitterion + bicarbonate ⇌ 2 H(+) + carbamoyl phosphate(2-) + 2 ADP + L-glutamate + phosphate  (intracellular)
   Genes: SSON53_00195 or SSON53_00200

3. carbamoyl-phosphate:L-aspartate carbamoyltransferase (MNXR856_i), EC 2.1.3.2
   H(+) + N-carbamoyl-L-aspartate(2-) + phosphate ⇌ carbamoyl phosphate(2-) + L-aspartate(1-)  (intracellular)
   Genes: SSON53_25535 or SSON53_25540

4. IMP:L-aspartate ligase (GDP-forming) (MNXR54990_i), EC 6.3.4.4
   H(+) + IMP(2-) + L-aspartate(1-) + GTP ⇌ 2 H(+) + GDP(2-) + N(6)-(1,2-dicarboxylatoethyl)-AMP(4-) + phosphate  (intracellular)
   Genes: SSON53_25200

5. N6-(1,2-dicarboxyethyl)AMP AMP-lyase (fumarate-forming) (MNXR514_i), EC 4.3.2.2
   AMP + fumarate(2-) ⇌ N(6)-(1,2-dicarboxylatoethyl)-AMP(4-)  (intracellular)
   Genes: SSON53_06155

6. L-aspartate:ammonia ligase (AMP-forming) (MNXR844_i), EC 6.3.1.1, 6.3.5.4
   H(+) + diphosphate(3-) + AMP + L-asparagine zwitterion ⇌ NH4(+) + ATP + L-aspartate(1-)  (intracellular)
   Genes: SSON53_22460 or SSON53_03325 or SSON53_07795 or SSON53_18165

7. L-aspartate:L-glutamine amido-ligase (AMP-forming) (MNXR33036_i), EC 6.3.5.4
   H2O + ATP + L-glutamine zwitterion + L-aspartate(1-) ⇌ H(+) + diphosphate(3-) + AMP + L-asparagine zwitterion + L-glutamate  (intracellular)
   Genes: SSON53_03325 or SSON53_07795 or SSON53_18165 or SSON53_22460 or SSON53_19475 or SSON53_19480

8. L-Asparagine amidohydrolase (MNXR842_i), EC 3.5.1.1, 3.5.1.38, 3.5.5.4
   NH4(+) + L-aspartate(1-) ⇌ L-asparagine zwitterion + H2O  (intracellular)
   Genes: SSON53_07795 or SSON53_18165 or SSON53_03325 or SSON53_22460

9. L-Alanine:2-oxoglutarate aminotransferase (MNXR32635_i), EC 2.6.1.2
   pyruvate + L-glutamate ⇌ 2-oxoglutarate + L-alanine zwitterion  (intracellular)
   Genes: SSON53_13720

10. L-Glutamate:NADP+ oxidoreductase (transaminating) (MNXR31609_i), EC 1.4.1.13
   H(+) + 2-oxoglutarate + L-glutamine zwitterion + NADPH ⇌ NADP(+) + 2 L-glutamate  (intracellular)
   Genes: SSON53_19475 or SSON53_19480 or SSON53_07835 or SSON53_03325

11. L-glutamate:NAD+ oxidoreductase (transaminating) (MNXR31608_i), EC 1.4.1.14
   H(+) + NADH(2-) + 2-oxoglutarate + L-glutamine zwitterion ⇌ NAD(+) + 2 L-glutamate  (intracellular)
   Genes: SSON53_19475 or SSON53_19480 or SSON53_07835 or SSON53_03325

12. L-Glutamate:NADP+ oxidoreductase (deaminating) (MNXR33333_i), EC 1.4.1.13, 1.4.1.2, 1.4.1.3, 1.4.1.4
   H2O + NADP(+) + L-glutamate ⇌ H(+) + NH4(+) + 2-oxoglutarate + NADPH  (intracellular)
   Genes: SSON53_07835 or SSON53_19475 or SSON53_19480

13. 4-aminobutanoate:2-oxoglutarate aminotransferase (MNXR30569_i), EC 2.6.1.19
   4-oxobutanoate + L-glutamate ⇌ 4-aminobutanoate + 2-oxoglutarate  (intracellular)
   Genes: SSON53_10860 or SSON53_16505

14. L-glutamate 1-carboxy-lyase (4-aminobutanoate-forming) (MNXR31600_i), EC 4.1.1.15, 4.1.1.19
   H(+) + L-glutamate ⇌ CO(2) + 4-aminobutanoate  (intracellular)
   Genes: SSON53_09560 or SSON53_21085

15. 4-aminobutyrate transaminase (pyruvate dependent) (MNXR22781_i), EC 2.6.1.-, 2.6.1.96
   4-oxobutanoate + L-alanine zwitterion ⇌ 4-aminobutanoate + pyruvate  (intracellular)
   Genes: SSON53_10860 or SSON53_16505

16. L-Alanine:glyoxylate aminotransferase (MNXR574_i), EC 2.6.1.44
   pyruvate + glycine ⇌ L-alanine zwitterion + glyoxylate  (intracellular)
   Genes: SSON53_13720

17. L-Alanine:NAD+ oxidoreductase (deaminating) (MNXR621_i), EC 1.4.1.1
   H2O + L-alanine zwitterion + NAD(+) ⇌ H(+) + NADH(2-) + NH4(+) + pyruvate  (intracellular)
   Genes: SSON53_13720

18. Succinate-semialdehyde:NAD+ oxidoreductase (MNXR4909_i), EC 1.2.1.16, 1.2.1.24
   2 H(+) + NADH(2-) + succinate(2-) ⇌ 4-oxobutanoate + H2O + NAD(+)  (intracellular)
   Genes: SSON53_16500

19. (S)-1-pyrroline-5-carboxylate:NAD+ oxidoreductase (MNXR32068_i), EC 1.5.1.-, 1.5.1.12
   2 H2O + (S)-1-pyrroline-5-carboxylate + NAD(+) ⇌ H(+) + NADH(2-) + L-glutamate  (intracellular)
   Genes: SSON53_05565

20. L-Glutamate:ammonia ligase (ADP-forming) (MNXR32767_i), EC 6.3.1.2
   H(+) + L-glutamine zwitterion + ADP + phosphate ⇌ NH4(+) + ATP + L-glutamate  (intracellular)
   Genes: SSON53_23225 or SSON53_02535 or SSON53_09130

21. L-Glutamine amidohydrolase (MNXR32746_i), EC 1.4.1.13, 1.4.7.1, 3.5.1.2, 3.5.1.38, 4.3.3.6, 6.3.5.4, 6.3.5.5
   H2O + L-glutamine zwitterion ⇌ NH4(+) + L-glutamate  (intracellular)
   Genes: SSON53_02535 or SSON53_09130 or SSON53_23225

22. (S)-1-pyrroline-5-carboxylate:NADP+ oxidoreductase (MNXR32829_i), EC 1.5.1.12
   2 H2O + (S)-1-pyrroline-5-carboxylate + NADP(+) ⇌ H(+) + NADPH + L-glutamate  (intracellular)
   Genes: SSON53_05565

23. L-glutamine:D-fructose-6-phosphate isomerase (deaminating) (MNXR37162_i), EC 2.6.1.16
   L-glutamine zwitterion + beta-D-fructofuranose 6-phosphate(2-) ⇌ 2-ammonio-2-deoxy-D-glucopyranose 6-phosphate(1-) + L-glutamate  (intracellular)
   Genes: SSON53_22385 or SSON53_03355 or SSON53_06110

24. L-glutamate:NAD+ oxidoreductase (deaminating) (MNXR32818_i), EC 1.4.1.2, 1.4.1.3, 1.4.1.4
   H2O + NAD(+) + L-glutamate ⇌ H(+) + NADH(2-) + NH4(+) + 2-oxoglutarate  (intracellular)
   Genes: SSON53_07835 or SSON53_19475 or SSON53_19480

25. L-Aspartate:2-oxoglutarate aminotransferase (MNXR32641_i), EC 2.6.1.1
   oxaloacetate + L-glutamate ⇌ 2-oxoglutarate + L-aspartate(1-)  (intracellular)
   Genes: SSON53_13720

26. L-Aspartic acid:oxygen oxidoreductase (deaminating) (MNXR863_i), EC 1.4.3.15, 1.4.3.16, 1.4.3.2
   H2O + dioxygen + L-aspartate(1-) ⇌ NH4(+) + hydrogen peroxide + oxaloacetate  (intracellular)
   Genes: SSON53_15980

27. L-Aspartate ammonia-lyase (MNXR869_i), EC 3.5.1.38, 4.3.1.1
   NH4(+) + fumarate(2-) ⇌ L-aspartate(1-)  (intracellular)
   Genes: SSON53_25010

28. L-Citrulline:L-aspartate ligase (AMP-forming) (MNXR783_i), EC 6.3.4.5
   H(+) + diphosphate(3-) + AMP + (N(omega)-L-arginino)succinate(1-) ⇌ L-citrulline zwitterion + ATP + L-aspartate(1-)  (intracellular)
   Genes: SSON53_19280

29. L-alanine:oxaloacetate aminotransferase (MNXR14595_i), EC 2.6.1.12
   pyruvate + L-aspartate(1-) ⇌ L-alanine zwitterion + oxaloacetate  (intracellular)
   Genes: SSON53_13720

30. Carbon-dioxide:ammonia ligase (ADP-forming,carbamate-phosphorylating) (MNXR6370_i), EC 6.3.4.16
   3 H(+) + carbamoyl phosphate(2-) + 2 ADP + phosphate ⇌ CO(2) + NH4(+) + H2O + 2 ATP  (intracellular)
   Genes: SSON53_01700 or SSON53_02665 or SSON53_17670

31. Succinate-semialdehyde:NADP+ oxidoreductase (MNXR4910_i), EC 1.2.1.16, 1.2.1.79
   2 H(+) + succinate(2-) + NADPH ⇌ 4-oxobutanoate + H2O + NADP(+)  (intracellular)
   Genes: SSON53_16500

32. 2-(Nomega-L-arginino)succinate arginine-lyase (fumarate-forming) (MNXR782_i), EC 4.3.2.1
   L-argininium(1+) + fumarate(2-) ⇌ (N(omega)-L-arginino)succinate(1-)  (intracellular)
   Genes: SSON53_23960